Glycerophospholipid metabolism in Enterococcus faecalis D32 (part 1 of 2)
Subsystem of AGORA2 Enterococcus faecalis D32, a genome-scale metabolic model of Enterococcus faecalis D32, version 2.01. It holds 169 reactions and 58 genes.

1. 14-methyl-hexa-decanoyl-ACP[acyl-carrier-protein] transferase (AIHPDCOATA), EC 2.3.1.180
   14-methyl-hexa-decanoyl-ACP + CoA <-> acyl carrier protein + fa12coa,Anteiso-C17:0 CoA Anteisoheptadecanoyl-CoA  (cytosol)
   Genes: WP_002356280.1 or EFD32_RS12845
   MetaNetX MNXR53361

2. 2-methylbutanoyl-CoA[acyl-carrier-protein] transferase (2MBCOATA), EC 2.3.1.180
   2-methylbutanoyl-CoA(4-) + acyl carrier protein <-> 2-methylbutanoyl-ACP,2-methylbutyryl-ACP + CoA  (cytosol)
   Genes: WP_002356280.1 or EFD32_RS12845
   MetaNetX MNXR53357

3. 12-methyl-tetra-decanoyl-ACP[acyl-carrier-protein] transferase (AIPDCOATA), EC 2.3.1.180
   12-methyl-tetra-decanoyl-ACP + CoA <-> acyl carrier protein + fa4coa,Anteiso-C15:0 CoA Anteisopentadecanoyl-CoA  (cytosol)
   Genes: WP_002356280.1 or EFD32_RS12845
   MetaNetX MNXR53360

4. 2-methylpropionyl-CoA[acyl-carrier-protein] transferase (IBCOATA), EC 2.3.1.180
   acyl carrier protein + isobutyryl-CoA(4-) <-> 2-methylpropionyl-ACP,isobutyryl-ACP + CoA  (cytosol)
   Genes: WP_002356280.1 or EFD32_RS12845
   MetaNetX MNXR53359

5. 14-methyl-pentadecanoyl-ACP[acyl-carrier-protein] transferase (IHDCOATA), EC 2.3.1.180
   14-methyl-pentadecanoyl-ACP + CoA <-> acyl carrier protein + fa6coa,Iso-C16:0 CoA Isohexadecanoyl-CoA  (cytosol)
   Genes: EFD32_RS12845 or WP_002356280.1
   MetaNetX MNXR53365

6. 15-methyl-hexa-decanoyl-ACP[acyl-carrier-protein] transferase (IHPDCOATA), EC 2.3.1.180
   15-methyl-hexa-decanoyl-ACP + CoA <-> acyl carrier protein + fa11coa, Iso-C17:0 CoA Isoheptadecanoyl-CoA  (cytosol)
   Genes: WP_002356280.1 or EFD32_RS12845
   MetaNetX MNXR53363

7. 13-methyl-tetra-decanoyl-ACP[acyl-carrier-protein] transferase (IPDCOATA), EC 2.3.1.180
   13-methyl-tetra-decanoyl-ACP + CoA <-> acyl carrier protein + fa3coa,Iso-C15:0 CoA Isopentadecanoyl-CoA  (cytosol)
   Genes: WP_002356280.1 or EFD32_RS12845
   MetaNetX MNXR53362

8. 12-methyl-tridecanoyl-ACP[acyl-carrier-protein] transferase (ITDCOATA), EC 2.3.1.180
   12-methyl-tridecanoyl-ACP + CoA <-> acyl carrier protein + fa1coa,Iso-C14:0 CoA Isotetradecanoyl-CoA  (cytosol)
   Genes: WP_002356280.1 or EFD32_RS12845
   MetaNetX MNXR53364

9. 3-methylbutanoyl-CoA[acyl-carrier-protein] transferase (IVCOATA), EC 2.3.1.180
   acyl carrier protein + Isovaleryl-CoA <-> 3-methylbutanoyl-ACP,isovaleryl-ACP + CoA  (cytosol)
   Genes: EFD32_RS12845 or WP_002356280.1
   MetaNetX MNXR53358

10. hexadecanoyl-ACP[acyl-carrier-protein] transferase (PMTCOATA), EC 2.3.1.180
   CoA + Palmitoyl-ACP (n-C16:0ACP) <-> acyl carrier protein + Palmitoyl-CoA (n-C16:0CoA)  (cytosol)
   Genes: EFD32_RS12845 or WP_002356280.1
   MetaNetX MNXR78083

11. stearyl-ACP[acyl-carrier-protein] transferase (STCOATA), EC 2.3.1.180
   CoA + Octadecanoyl-ACP (n-C18:0ACP) <-> acyl carrier protein + Stearoyl-CoA (n-C18:0CoA)  (cytosol)
   Genes: EFD32_RS12845 or WP_002356280.1
   MetaNetX MNXR53368

12. tetradecanoyl-ACP[acyl-carrier-protein] transferase (TDCOATA), EC 2.3.1.180
   CoA + Myristoyl-ACP (n-C14:0ACP) <-> acyl carrier protein + Tetradecanoyl-CoA (n-C14:0CoA)  (cytosol)
   Genes: EFD32_RS12845 or WP_002356280.1
   MetaNetX MNXR53366

13. myristoyl-1-acylglycerol-3-phosphate O-acyltransferase (ACOAAGPAT140), EC 2.3.1.51
   1-tetradecanoyl-sn-glycerol 3-phosphate + Tetradecanoyl-CoA (n-C14:0CoA) -> CoA + 1,2-ditetradecanoyl-sn-glycerol 3-phosphate  (cytosol)
   Genes: EFD32_RS11925 or WP_002356461.1
   MetaNetX MNXR94333

14. CDP-diacylglycerol synthetase (n-C14:0) (DASYN140), EC 2.7.7.41
   CTP + H+ + 1,2-ditetradecanoyl-sn-glycerol 3-phosphate -> CDP-1,2-ditetradecanoylglycerol + Diphosphate  (cytosol)
   Genes: EFD32_RS10875 or WP_002359680.1
   MetaNetX MNXR82152

15. Phosphatidylglycerol synthase (n-C14:0) (PGSA140), EC 2.7.8.5
   CDP-1,2-ditetradecanoylglycerol + Glycerol 3-phosphate -> CMP + H+ + Phosphatidylglycerophosphate (ditetradecanoyl, n-C14:0)  (cytosol)
   Genes: WP_002365382.1 or EFD32_RS14055
   MetaNetX MNXR69693

16. phosphatidylglycerol phosphate phosphatase (n-C14:0) (PGPP140), EC 3.1.3.27
   H2O + Phosphatidylglycerophosphate (ditetradecanoyl, n-C14:0) -> Phosphatidylglycerol (ditetradecanoyl, n-C14:0) + phosphate  (cytosol)
   Genes: WP_010710809.1
   MetaNetX MNXR94243

17. myristoyl-cardiolipin synthase (CLPNS140), EC 2.7.8.-
   2 Phosphatidylglycerol (ditetradecanoyl, n-C14:0) <-> cardiolipin (tetratetradecanoyl, n-C14:0) + Glycerol  (cytosol)
   Genes: EFD32_RS02435 or EFD32_RS07055
   MetaNetX MNXR94338

18. palmitoyl-cardiolipin synthase (CLPNS160), EC 2.7.8.-
   2 Phosphatidylglycerol (dihexadecanoyl, n-C16:0) <-> cardiolipin (tetrahexadecanoyl, n-C16:0) + Glycerol  (cytosol)
   Genes: EFD32_RS07055 or EFD32_RS02435
   MetaNetX MNXR80553

19. stearoyl-cardiolipin synthase (CLPNS180), EC 2.7.8.-
   2 Phosphatidylglycerol (dioctadecanoyl, n-C18:0) <-> cardiolipin (tetraoctadecanoyl, n-C18:0) + Glycerol  (cytosol)
   Genes: EFD32_RS07055 or EFD32_RS02435
   MetaNetX MNXR80555

20. anteisopentadecanoyl-cardiolipin synthase (CLPNSAI15), EC 2.7.8.-
   2 Phosphatidylglycerol (12-methyl-tetradecanoyl, anteiso-C15) <-> cardiolipin (12-methyl-tetradecanoyl, anteiso-C15) + Glycerol  (cytosol)
   Genes: EFD32_RS07055 or EFD32_RS02435
   MetaNetX MNXR80560

21. anteisoheptadecanoyl-cardiolipin synthase (CLPNSAI17), EC 2.7.8.-
   2 Phosphatidylglycerol (14-methyl-hexadecanoyl, anteiso-C17) <-> cardiolipin (14-methyl-hexadecanoyl, anteiso-C17) + Glycerol  (cytosol)
   Genes: EFD32_RS02435 or EFD32_RS07055
   MetaNetX MNXR80557

22. isotetradecanoyl-cardiolipin synthase (CLPNSI14), EC 2.7.8.-
   2 Phosphatidylglycerol (12-methyltridecanoyl, iso-C14) <-> cardiolipin (12-methyl-tridecanoyl, iso-C14) + Glycerol  (cytosol)
   Genes: EFD32_RS07055 or EFD32_RS02435
   MetaNetX MNXR80558

23. isopentadecanoyl-cardiolipin synthase (CLPNSI15), EC 2.7.8.-
   2 Phosphatidylglycerol (13-methyltetradecanoyl, iso-C15) <-> cardiolipin (13-methyl-tetradecanoyl, iso-C15) + Glycerol  (cytosol)
   Genes: EFD32_RS02435 or EFD32_RS07055
   MetaNetX MNXR80559

24. isohexadecanoyl-cardiolipin synthase (CLPNSI16), EC 2.7.8.-
   2 Phosphatidylglycerol (14-methylpentadecanoyl, iso-C16) <-> cardiolipin (14-methyl-pentadecanoyl, iso-C16) + Glycerol  (cytosol)
   Genes: EFD32_RS02435 or EFD32_RS07055
   MetaNetX MNXR80561

25. isoheptadecanoyl-cardiolipin synthase (CLPNSI17), EC 2.7.8.-
   2 Phosphatidylglycerol (15-methyl-hexadecanoyl, iso-C17) <-> cardiolipin (15-methyl-hexadecanoyl, iso-C17) + Glycerol  (cytosol)
   Genes: EFD32_RS07055 or EFD32_RS02435
   MetaNetX MNXR80556

26. Glycerol dehydrogenase (GLYCDx), EC 1.1.1.6
   Glycerol + NAD+ -> glycerone + H+ + NADH  (cytosol)
   Genes: (EFD32_RS06165 or WP_002355771.1 or WP_002363858.1 or EFD32_RS03735 or EFD32_RS14025) or (EFD32_RS14025 or EFD32_RS03735 or WP_002355771.1 or EFD32_RS06165 or WP_002363858.1)
   MetaNetX MNXR69172

27. Glycerol Kinase (GLYK), EC 2.7.1.30
   ATP + Glycerol -> ADP + Glycerol 3-phosphate + H+  (cytosol)
   Genes: EFD32_RS08300 or WP_002357138.1
   Rhea 21647; KEGG R00847; MetaNetX MNXR100348

28. glycerol-3-phosphate acyltransferase (C12:0) (G3PAT120), EC 2.3.1.15
   Dodecanoyl-ACP (n-C12:0ACP) + Glycerol 3-phosphate -> 1-acyl-sn-glycerol 3-phosphate(2-) + acyl carrier protein  (cytosol)
   Genes: WP_002360243.1 or (EFD32_RS13870 and EFD32_RS07210)
   MetaNetX MNXR55513

29. 1-tetradecanoyl-sn-glycerol 3-phosphate O-acyltransferase (n-C12:0) (AGPAT120), EC 2.3.1.51
   1-acyl-sn-glycerol 3-phosphate(2-) + Dodecanoyl-ACP (n-C12:0ACP) -> acyl carrier protein + 1,2-didodecanoyl-sn-glycerol 3-phosphate  (cytosol)
   Genes: WP_002356461.1 or EFD32_RS11925
   MetaNetX MNXR68311

30. CDP-diacylglycerol synthetase (n-C12:0) (DASYN120), EC 2.7.7.41
   CTP + H+ + 1,2-didodecanoyl-sn-glycerol 3-phosphate -> CDP-1,2-didodecanoylglycerol + Diphosphate  (cytosol)
   Genes: EFD32_RS10875 or WP_002359680.1
   MetaNetX MNXR68647

31. Phosphatidylglycerol synthase (n-C12:0) (PGSA120), EC 2.7.8.5
   CDP-1,2-didodecanoylglycerol + Glycerol 3-phosphate -> CMP + H+ + Phosphatidylglycerophosphate (didodecanoyl, n-C12:0)  (cytosol)
   Genes: WP_002365382.1 or EFD32_RS14055
   MetaNetX MNXR69692

32. phosphatidylglycerol phosphate phosphatase (n-C14:0) (PGPP120), EC 3.1.3.27
   H2O + Phosphatidylglycerophosphate (didodecanoyl, n-C12:0) -> Phosphatidylglycerol (didodecanoyl, n-C12:0) + phosphate  (cytosol)
   Genes: WP_010710809.1
   MetaNetX MNXR69680

33. Lysophospholipase L1 (2-acylglycerophosphotidate, n-C12:0) (LPLIPAL1A120), EC 3.1.1.5
   1-acyl-sn-glycerol 3-phosphate(2-) + H2O -> laurate + Glycerol 3-phosphate + H+  (cytosol)
   Genes: EFD32_RS00475
   MetaNetX MNXR3269

34. glycerol-3-phosphate acyltransferase (C14:0) (G3PAT140), EC 2.3.1.15
   Glycerol 3-phosphate + Myristoyl-ACP (n-C14:0ACP) -> 1-tetradecanoyl-sn-glycerol 3-phosphate + acyl carrier protein  (cytosol)
   Genes: WP_002360243.1 or (EFD32_RS13870 and EFD32_RS07210)
   MetaNetX MNXR69065

35. 1-tetradecanoyl-sn-glycerol 3-phosphate O-acyltransferase (n-C14:0) (AGPAT140), EC 2.3.1.51
   1-tetradecanoyl-sn-glycerol 3-phosphate + Myristoyl-ACP (n-C14:0ACP) -> acyl carrier protein + 1,2-ditetradecanoyl-sn-glycerol 3-phosphate  (cytosol)
   Genes: EFD32_RS11925 or WP_002356461.1
   MetaNetX MNXR81582

36. Lysophospholipase L1 (2-acylglycerophosphotidate, n-C14:0) (LPLIPAL1A140), EC 3.1.1.5
   1-tetradecanoyl-sn-glycerol 3-phosphate + H2O -> Glycerol 3-phosphate + H+ + tetradecanoate (n-C14:0)  (cytosol)
   Genes: EFD32_RS00475
   MetaNetX MNXR3270

37. glycerol-3-phosphate acyltransferase (C14:1) (G3PAT141), EC 2.3.1.15
   Glycerol 3-phosphate + cis-tetradec-7-enoyl-[acyl-carrier protein] (n-C14:1) -> 1-tetradec-7-enoyl-sn-glycerol 3-phosphate + acyl carrier protein  (cytosol)
   Genes: WP_002360243.1 or (EFD32_RS13870 and EFD32_RS07210)
   MetaNetX MNXR69066

38. 1-tetradec-7-enoyl-sn-glycerol 3-phosphate O-acyltransferase (n-C14:1) (AGPAT141), EC 2.3.1.51
   1-tetradec-7-enoyl-sn-glycerol 3-phosphate + cis-tetradec-7-enoyl-[acyl-carrier protein] (n-C14:1) -> acyl carrier protein + 1,2-ditetradec-7-enoyl-sn-glycerol 3-phosphate  (cytosol)
   Genes: EFD32_RS11925 or WP_002356461.1
   MetaNetX MNXR68313

39. CDP-diacylglycerol synthetase (n-C14:1) (DASYN141), EC 2.7.7.41
   CTP + H+ + 1,2-ditetradec-7-enoyl-sn-glycerol 3-phosphate -> CDP-1,2-ditetradec-7-enoylglycerol + Diphosphate  (cytosol)
   Genes: WP_002359680.1 or EFD32_RS10875
   MetaNetX MNXR68649

40. Phosphatidylglycerol synthase (n-C14:1) (PGSA141), EC 2.7.8.5
   CDP-1,2-ditetradec-7-enoylglycerol + Glycerol 3-phosphate -> CMP + H+ + Phosphatidylglycerophosphate (ditetradec-7-enoyl, n-C14:1)  (cytosol)
   Genes: WP_002365382.1 or EFD32_RS14055
   MetaNetX MNXR69694

41. phosphatidylglycerol phosphate phosphatase (n-C14:1) (PGPP141), EC 3.1.3.27
   H2O + Phosphatidylglycerophosphate (ditetradec-7-enoyl, n-C14:1) -> Phosphatidylglycerol (ditetradec-7-enoyl, n-C14:1) + phosphate  (cytosol)
   Genes: WP_010710809.1
   MetaNetX MNXR94244

42. Lysophospholipase L1 (2-acylglycerophosphotidate, n-C14:1) (LPLIPAL1A141), EC 3.1.1.5
   1-tetradec-7-enoyl-sn-glycerol 3-phosphate + H2O -> Glycerol 3-phosphate + H+ + tetradecenoate (n-C14:1)  (cytosol)
   Genes: EFD32_RS00475
   MetaNetX MNXR69333

43. glycerol-3-phosphate acyltransferase (C16:0) (G3PAT160), EC 2.3.1.15
   Glycerol 3-phosphate + Palmitoyl-ACP (n-C16:0ACP) -> 1-hexadecanoyl-sn-glycerol 3-phosphate + acyl carrier protein  (cytosol)
   Genes: WP_002360243.1 or (EFD32_RS13870 and EFD32_RS07210)
   MetaNetX MNXR69067

44. palmitoyl-1-acylglycerol-3-phosphate O-acyltransferase (ACOAAGPAT160), EC 2.3.1.51
   1-hexadecanoyl-sn-glycerol 3-phosphate + Palmitoyl-CoA (n-C16:0CoA) -> CoA + 1,2-dihexadecanoyl-sn-glycerol 3-phosphate  (cytosol)
   Genes: WP_002356461.1 or EFD32_RS11925
   MetaNetX MNXR94332

45. CDP-diacylglycerol synthetase (n-C16:0) (DASYN160), EC 2.7.7.41
   CTP + H+ + 1,2-dihexadecanoyl-sn-glycerol 3-phosphate -> CDP-1,2-dihexadecanoylglycerol + Diphosphate  (cytosol)
   Genes: EFD32_RS10875 or WP_002359680.1
   MetaNetX MNXR82153

46. Phosphatidylglycerol synthase (n-C16:0) (PGSA160), EC 2.7.8.5
   CDP-1,2-dihexadecanoylglycerol + Glycerol 3-phosphate -> CMP + H+ + Phosphatidylglycerophosphate (dihexadecanoyl, n-C16:0)  (cytosol)
   Genes: EFD32_RS14055 or WP_002365382.1
   MetaNetX MNXR69695

47. phosphatidylglycerol phosphate phosphatase (n-C16:0) (PGPP160), EC 3.1.3.27
   H2O + Phosphatidylglycerophosphate (dihexadecanoyl, n-C16:0) -> Phosphatidylglycerol (dihexadecanoyl, n-C16:0) + phosphate  (cytosol)
   Genes: WP_010710809.1
   MetaNetX MNXR69683

48. 1-hexadecanoyl-sn-glycerol 3-phosphate O-acyltransferase (n-C16:0) (AGPAT160), EC 2.3.1.51
   1-hexadecanoyl-sn-glycerol 3-phosphate + Palmitoyl-ACP (n-C16:0ACP) -> acyl carrier protein + 1,2-dihexadecanoyl-sn-glycerol 3-phosphate  (cytosol)
   Genes: EFD32_RS11925 or WP_002356461.1
   MetaNetX MNXR81583

49. Lysophospholipase L1 (2-acylglycerophosphotidate, n-C16:0) (LPLIPAL1A160), EC 3.1.1.5
   1-hexadecanoyl-sn-glycerol 3-phosphate + H2O -> Glycerol 3-phosphate + H+ + Hexadecanoate (n-C16:0)  (cytosol)
   Genes: EFD32_RS00475
   MetaNetX MNXR69334

50. glycerol-3-phosphate acyltransferase (C16:1) (G3PAT161), EC 2.3.1.15
   Glycerol 3-phosphate + cis-hexadec-9-enoyl-[acyl-carrier protein] (n-C16:1) -> 1-hexadec-9-enoyl-sn-glycerol 3-phosphate + acyl carrier protein  (cytosol)
   Genes: WP_002360243.1 or (EFD32_RS13870 and EFD32_RS07210)
   MetaNetX MNXR82925

51. 1-hexadec-7-enoyl-sn-glycerol 3-phosphate O-acyltransferase (n-C16:1) (AGPAT161), EC 2.3.1.51
   1-hexadec-9-enoyl-sn-glycerol 3-phosphate + cis-hexadec-9-enoyl-[acyl-carrier protein] (n-C16:1) -> acyl carrier protein + 1,2-dihexadec-9-enoyl-sn-glycerol 3-phosphate  (cytosol)
   Genes: EFD32_RS11925 or WP_002356461.1
   MetaNetX MNXR81585

52. CDP-diacylglycerol synthetase (n-C16:1) (DASYN161), EC 2.7.7.41
   CTP + H+ + 1,2-dihexadec-9-enoyl-sn-glycerol 3-phosphate -> CDP-1,2-dihexadec-9-enoylglycerol + Diphosphate  (cytosol)
   Genes: WP_002359680.1 or EFD32_RS10875
   MetaNetX MNXR68652

53. Phosphatidylglycerol synthase (n-C16:1) (PGSA161), EC 2.7.8.5
   CDP-1,2-dihexadec-9-enoylglycerol + Glycerol 3-phosphate -> CMP + H+ + Phosphatidylglycerophosphate (dihexadec-9-enoyl, n-C16:1)  (cytosol)
   Genes: WP_002365382.1 or EFD32_RS14055
   MetaNetX MNXR69697

54. phosphatidylglycerol phosphate phosphatase (n-C16:1) (PGPP161), EC 3.1.3.27
   H2O + Phosphatidylglycerophosphate (dihexadec-9-enoyl, n-C16:1) -> Phosphatidylglycerol (dihexadec-9-enoyl, n-C16:1) + phosphate  (cytosol)
   Genes: WP_010710809.1
   MetaNetX MNXR69685

55. Lysophospholipase L1 (2-acylglycerophosphotidate, n-C16:1) (LPLIPAL1A161), EC 3.1.1.5
   1-hexadec-9-enoyl-sn-glycerol 3-phosphate + H2O -> Glycerol 3-phosphate + H+ + Hexadecenoate (n-C16:1)  (cytosol)
   Genes: EFD32_RS00475
   MetaNetX MNXR80380

56. glycerol-3-phosphate acyltransferase (C18:0) (G3PAT180), EC 2.3.1.15
   Glycerol 3-phosphate + Octadecanoyl-ACP (n-C18:0ACP) -> 1-octadecanoyl-sn-glycerol 3-phosphate + acyl carrier protein  (cytosol)
   Genes: WP_002360243.1 or (EFD32_RS07210 and EFD32_RS13870)
   MetaNetX MNXR82926

57. stearoyl-1-acylglycerol-3-phosphate O-acyltransferase (ACOAAGPAT180), EC 2.3.1.51
   1-octadecanoyl-sn-glycerol 3-phosphate + Stearoyl-CoA (n-C18:0CoA) -> CoA + 1,2-dioctadecanoyl-sn-glycerol 3-phosphate  (cytosol)
   Genes: WP_002356461.1 or EFD32_RS11925
   MetaNetX MNXR94334

58. CDP-diacylglycerol synthetase (n-C18:0) (DASYN180), EC 2.7.7.41
   CTP + H+ + 1,2-dioctadecanoyl-sn-glycerol 3-phosphate -> CDP-1,2-dioctadecanoylglycerol + Diphosphate  (cytosol)
   Genes: WP_002359680.1 or EFD32_RS10875
   MetaNetX MNXR82154

59. Phosphatidylglycerol synthase (n-C18:0) (PGSA180), EC 2.7.8.5
   CDP-1,2-dioctadecanoylglycerol + Glycerol 3-phosphate -> CMP + H+ + Phosphatidylglycerophosphate (dioctadecanoyl, n-C18:0)  (cytosol)
   Genes: EFD32_RS14055 or WP_002365382.1
   MetaNetX MNXR69698

60. phosphatidylglycerol phosphate phosphatase (n-C18:0) (PGPP180), EC 3.1.3.27
   H2O + Phosphatidylglycerophosphate (dioctadecanoyl, n-C18:0) -> Phosphatidylglycerol (dioctadecanoyl, n-C18:0) + phosphate  (cytosol)
   Genes: WP_010710809.1
   MetaNetX MNXR69686

61. Phosphatidylserine syntase (n-C18:0) (PSSA180), EC 2.7.8.8
   CDP-1,2-dioctadecanoylglycerol + L-serine -> CMP + H+ + phosphatidylserine (dioctadecanoyl, n-C18:0)  (cytosol)
   MetaNetX MNXR69817

62. Phosphatidylserine decarboxylase (n-C18:0) (PSD180), EC 4.1.1.65
   H+ + phosphatidylserine (dioctadecanoyl, n-C18:0) -> CO2 + phosphatidylethanolamine (dioctadecanoyl, n-C18:0)  (cytosol)
   MetaNetX MNXR69806

63. 1-octadecanoyl-sn-glycerol 3-phosphate O-acyltransferase (n-C18:0) (AGPAT180), EC 2.3.1.51
   1-octadecanoyl-sn-glycerol 3-phosphate + Octadecanoyl-ACP (n-C18:0ACP) -> acyl carrier protein + 1,2-dioctadecanoyl-sn-glycerol 3-phosphate  (cytosol)
   Genes: EFD32_RS11925 or WP_002356461.1
   MetaNetX MNXR81586

64. Lysophospholipase L1 (2-acylglycerophosphotidate, n-C18:0) (LPLIPAL1A180), EC 3.1.1.5
   1-octadecanoyl-sn-glycerol 3-phosphate + H2O -> Glycerol 3-phosphate + H+ + octadecanoate (n-C18:0)  (cytosol)
   Genes: EFD32_RS00475
   MetaNetX MNXR69336

65. glycerol-3-phosphate acyltransferase (C18:1) (G3PAT181), EC 2.3.1.15
   Glycerol 3-phosphate + cis-octadec-11-enoyl-[acyl-carrier protein] (n-C18:1) -> 1-octadec-11-enoyl-sn-glycerol 3-phosphate + acyl carrier protein  (cytosol)
   Genes: WP_002360243.1 or (EFD32_RS13870 and EFD32_RS07210)
   MetaNetX MNXR82928

66. 1-octadec-7-enoyl-sn-glycerol 3-phosphate O-acyltransferase (n-C18:1) (AGPAT181), EC 2.3.1.51
   1-octadec-11-enoyl-sn-glycerol 3-phosphate + cis-octadec-11-enoyl-[acyl-carrier protein] (n-C18:1) -> acyl carrier protein + 1,2-dioctadec-11-enoyl-sn-glycerol 3-phosphate  (cytosol)
   Genes: EFD32_RS11925 or WP_002356461.1
   MetaNetX MNXR81588

67. CDP-diacylglycerol synthetase (n-C18:1) (DASYN181), EC 2.7.7.41
   CTP + H+ + 1,2-dioctadec-11-enoyl-sn-glycerol 3-phosphate -> CDP-1,2-dioctadec-11-enoylglycerol + Diphosphate  (cytosol)
   Genes: EFD32_RS10875 or WP_002359680.1
   MetaNetX MNXR68654

68. Phosphatidylglycerol synthase (n-C18:1) (PGSA181), EC 2.7.8.5
   CDP-1,2-dioctadec-11-enoylglycerol + Glycerol 3-phosphate -> CMP + H+ + Phosphatidylglycerophosphate (dioctadec-11-enoyl, n-C18:1)  (cytosol)
   Genes: EFD32_RS14055 or WP_002365382.1
   MetaNetX MNXR69699

69. phosphatidylglycerol phosphate phosphatase (n-C18:1) (PGPP181), EC 3.1.3.27
   H2O + Phosphatidylglycerophosphate (dioctadec-11-enoyl, n-C18:1) -> Phosphatidylglycerol (dioctadec-11-enoyl, n-C18:1) + phosphate  (cytosol)
   Genes: WP_010710809.1
   MetaNetX MNXR69687

70. Lysophospholipase L1 (2-acylglycerophosphotidate, n-C18:1) (LPLIPAL1A181), EC 3.1.1.5
   1-octadec-11-enoyl-sn-glycerol 3-phosphate + H2O -> Glycerol 3-phosphate + H+ + octadecenoate (n-C18:1)  (cytosol)
   Genes: EFD32_RS00475
   MetaNetX MNXR69337

71. anteisopentadecanoyl-glycerol-3-phosphate O-acyltransferase (G3PATAI15), EC 2.3.1.15
   fa4coa,Anteiso-C15:0 CoA Anteisopentadecanoyl-CoA + Glycerol 3-phosphate + H+ -> 1-anteisopentadecanoyl-sn-glycerol 3-phosphate (12-methyl-tetradecanoyl, anteiso-C15) + CoA  (cytosol)
   Genes: WP_002360243.1 or (EFD32_RS13870 and EFD32_RS07210)
   MetaNetX MNXR28666

72. anteisopentadecanoyl-1-acylglycerol-3-phosphate O-acyltransferase (ACOAAGPATAI15), EC 2.3.1.51
   1-anteisopentadecanoyl-sn-glycerol 3-phosphate (12-methyl-tetradecanoyl, anteiso-C15) + fa4coa,Anteiso-C15:0 CoA Anteisopentadecanoyl-CoA -> CoA + H+ + 1,2-dianteisopentadecanoyl-sn-glycerol 3-phosphate (12-methyl-tetradecanoyl, anteiso-C15)  (cytosol)
   Genes: EFD32_RS11925 or WP_002356461.1
   MetaNetX MNXR28675

73. anteisopentadecanoyl-phosphatidate cytidylyltransferase (DASYNAI15), EC 2.7.7.41
   CTP + H+ + 1,2-dianteisopentadecanoyl-sn-glycerol 3-phosphate (12-methyl-tetradecanoyl, anteiso-C15) -> CDP-1,2-dianteisopentadecanoylglycerol (12-methyl-tetradecanoyl, anteiso-C15) + Diphosphate  (cytosol)
   Genes: WP_002359680.1 or EFD32_RS10875
   MetaNetX MNXR80505

74. anteisopentadecanoyl-CDPdiacylglycerolsn-glycerol-3-phosphate 3-phosphatidyltransferase (PGSAAI15), EC 2.7.8.5
   CDP-1,2-dianteisopentadecanoylglycerol (12-methyl-tetradecanoyl, anteiso-C15) + Glycerol 3-phosphate -> CMP + H+ + Phosphatidylglycerophosphate (12-methyl-tetradecanoyl, anteiso-C15)  (cytosol)
   Genes: EFD32_RS14055 or WP_002365382.1
   MetaNetX MNXR28720

75. anteisopentadecanoyl-Phosphatidylglycerophosphate phosphohydrolase (PGPPAI15), EC 3.1.3.27
   H2O + Phosphatidylglycerophosphate (12-methyl-tetradecanoyl, anteiso-C15) -> Phosphatidylglycerol (12-methyl-tetradecanoyl, anteiso-C15) + phosphate  (cytosol)
   Genes: WP_010710809.1
   MetaNetX MNXR28726

76. anteisoheptadecanoyl-glycerol-3-phosphate O-acyltransferase (G3PATAI17), EC 2.3.1.15
   fa12coa,Anteiso-C17:0 CoA Anteisoheptadecanoyl-CoA + Glycerol 3-phosphate -> 1-anteisoheptadecanoyl-sn-glycerol 3-phosphate (14-methyl-hexadecanoyl, anteiso-C17) + CoA  (cytosol)
   Genes: WP_002360243.1 or (EFD32_RS13870 and EFD32_RS07210)
   MetaNetX MNXR28663

77. anteisoheptadecanoyl-1-acylglycerol-3-phosphate O-acyltransferase (ACOAAGPATAI17), EC 2.3.1.51
   1-anteisoheptadecanoyl-sn-glycerol 3-phosphate (14-methyl-hexadecanoyl, anteiso-C17) + fa12coa,Anteiso-C17:0 CoA Anteisoheptadecanoyl-CoA -> CoA + 1,2-dianteisoheptadecanoyl-sn-glycerol 3-phosphate (14-methyl-hexadecanoyl, anteiso-C17)  (cytosol)
   Genes: WP_002356461.1 or EFD32_RS11925
   MetaNetX MNXR28671

78. anteisoheptadecanoyl-phosphatidate cytidylyltransferase (DASYNAI17), EC 2.7.7.41
   CTP + H+ + 1,2-dianteisoheptadecanoyl-sn-glycerol 3-phosphate (14-methyl-hexadecanoyl, anteiso-C17) -> CDP-1,2-dianteisoheptadecanoylglycerol (14-methyl-hexadecanoyl, anteiso-C17) + Diphosphate  (cytosol)
   Genes: WP_002359680.1 or EFD32_RS10875
   MetaNetX MNXR80502

79. anteisoheptadecanoyl-CDPdiacylglycerolsn-glycerol-3-phosphate 3-phosphatidyltransferase (PGSAAI17), EC 2.7.8.5
   CDP-1,2-dianteisoheptadecanoylglycerol (14-methyl-hexadecanoyl, anteiso-C17) + Glycerol 3-phosphate -> CMP + H+ + Phosphatidylglycerophosphate (14-methyl-hexadecanoyl, anteiso-C17)  (cytosol)
   Genes: WP_002365382.1 or EFD32_RS14055
   MetaNetX MNXR28717

80. anteisoheptadecanoyl-Phosphatidylglycerophosphate phosphohydrolase (PGPPAI17), EC 3.1.3.27
   H2O + Phosphatidylglycerophosphate (14-methyl-hexadecanoyl, anteiso-C17) -> Phosphatidylglycerol (14-methyl-hexadecanoyl, anteiso-C17) + phosphate  (cytosol)
   Genes: WP_010710809.1
   MetaNetX MNXR28723

81. anteisoheptadecanoyl-CDPdiacylglycerol-serine O-phosphatidyltransferase (PSSAAI17), EC 2.7.8.8
   CDP-1,2-dianteisoheptadecanoylglycerol (14-methyl-hexadecanoyl, anteiso-C17) + L-serine -> CMP + H+ + Phosphatidylserine (14-methyl-hexadecanoyl, anteiso-C17)  (cytosol)
   MetaNetX MNXR28684

82. anteisoheptadecanoyl-phosphatidylserine decarboxylase (PSDAI17), EC 4.1.1.65
   H+ + Phosphatidylserine (14-methyl-hexadecanoyl, anteiso-C17) -> CO2 + Phosphatidylethanolamine (14-methyl-hexadecanoyl, anteiso-C17)  (cytosol)
   MetaNetX MNXR28690

83. isotetradecanoyl-glycerol-3-phosphate O-acyltransferase (G3PATI14), EC 2.3.1.15
   Glycerol 3-phosphate + H+ + fa1coa,Iso-C14:0 CoA Isotetradecanoyl-CoA -> 1-isotetradecanoyl-sn-glycerol 3-phosphate (12-methyl-tridecanoyl, iso-C14) + CoA  (cytosol)
   Genes: WP_002360243.1 or (EFD32_RS07210 and EFD32_RS13870)
   MetaNetX MNXR28664

84. isotetradecanoyl-1-acylglycerol-3-phosphate O-acyltransferase (ACOAAGPATI14), EC 2.3.1.51
   1-isotetradecanoyl-sn-glycerol 3-phosphate (12-methyl-tridecanoyl, iso-C14) + fa1coa,Iso-C14:0 CoA Isotetradecanoyl-CoA -> CoA + H+ + 1,2-diisotetradecanoyl-sn-glycerol 3-phosphate (12-methyl-tridecanoyl, iso-C14)  (cytosol)
   Genes: WP_002356461.1 or EFD32_RS11925
   MetaNetX MNXR28673

85. isotetradecanoyl-phosphatidate cytidylyltransferase (DASYNI14), EC 2.7.7.41
   CTP + H+ + 1,2-diisotetradecanoyl-sn-glycerol 3-phosphate (12-methyl-tridecanoyl, iso-C14) -> CDP-1,2-diisotetradecanoylglycerol (12-methyl-tridecanoyl, iso-C14) + Diphosphate  (cytosol)
   Genes: EFD32_RS10875 or WP_002359680.1
   MetaNetX MNXR80503